Sphingolipid metabolism - Streptococcus mutans UA159-FR
KEGG pathway smua00600
Organism: Streptococcus mutans UA159-FR (Prokaryotes > Bacteria > Bacilli > Streptococcus)
Genes are placed on KEGG's reference pathway by orthology. The organism may not use every step.
Class: Metabolism > Lipid metabolism

Reactions
- Digalactosylceramide => Galactosylceramide. Digalactosylceramide + H2O <=> Galactosylceramide + D-Galactose (R04019, EC 3.2.1.22). Catalysed by alpha-galactosidase: galA (SMUFR_0765).
- alpha-D-Galactosyl-(1->4)-beta-D-galactosyl-(1->4)-beta-D-glucosyl-(1<->1)-ceramide => Lactosylceramide. alpha-D-Galactosyl-(1->4)-beta-D-galactosyl-(1->4)-beta-D-glucosyl-(1<->1)-ceramide + H2O <=> D-Galactose + Lactosylceramide (R03618, EC 3.2.1.22). Catalysed by alpha-galactosidase: galA.
